One subsystem of SRR9220324.asm1 (Gibbons-Lab/2021_microbiome_course_data), a genome-scale metabolic model of an organism or community that the file does not name: 28 reactions and 31 genes.
The model file names no subsystems; reactions are grouped by the subsystem or pathway that their identifiers have in BiGG, VMH, KEGG or MetaCyc, so a group may be only a fragment of its pathway.

- L-Aspartate + GTP + IMP → N6-(1,2-Dicarboxyethyl)-AMP + GDP + 2 H+ + Phosphate in the cytosol. Adenylosuccinate synthase (EC 6.3.4.4), encoded by k141_245_86.
- N6-(1,2-Dicarboxyethyl)-AMP ⇌ AMP + Fumarate in the cytosol. Adenylsuccinate lyase (EC 4.3.2.2), encoded by k141_240_99 or k141_263_272.
- (S)-2-[5-Amino-1-(5-phospho-D-ribosyl)imidazole-4-carboxamido]succinate ⇌ 5-Amino-1-(5-Phospho-D-ribosyl)imidazole-4-carboxamide + Fumarate in the cytosol. Adenylosuccinate lyase (EC 4.3.2.2), encoded by k141_240_99 or k141_263_272.
- 10-Formyltetrahydrofolate + 5-Amino-1-(5-Phospho-D-ribosyl)imidazole-4-carboxamide ⇌ 5-Formamido-1-(5-phospho-D-ribosyl)imidazole-4-carboxamide + 5,6,7,8-Tetrahydrofolate in the cytosol. Phosphoribosylaminoimidazolecarboxamide formyltransferase (EC 2.1.2.3), encoded by k141_263_203.
- H2O + IMP ⇌ 5-Formamido-1-(5-phospho-D-ribosyl)imidazole-4-carboxamide in the cytosol. IMP cyclohydrolase (EC 2.1.2.3, 3.5.4.10), encoded by k141_263_203.
- 10-Formyltetrahydrofolate + N1-(5-Phospho-D-ribosyl)glycinamide ⇌ N2-Formyl-N1-(5-phospho-D-ribosyl)glycinamide + H+ + 5,6,7,8-Tetrahydrofolate in the cytosol. Phosphoribosylglycinamide formyltransferase (EC 2.1.2.2), encoded by k141_240_61 or k141_240_62 or k141_240_68.
- ATP + N2-Formyl-N1-(5-phospho-D-ribosyl)glycinamide + L-Glutamine + H2O → ADP + 2-(Formamido)-N1-(5-phospho-D-ribosyl)acetamidine + L-Glutamate + 2 H+ + Phosphate in the cytosol. Phosphoribosylformylglycinamidine synthase (EC 6.3.5.3), encoded by k141_240_66.
- ATP + 2-(Formamido)-N1-(5-phospho-D-ribosyl)acetamidine → ADP + 5-amino-1-(5-phospho-D-ribosyl)imidazole + H+ + Phosphate in the cytosol. Phosphoribosylaminoimidazole synthase (EC 6.3.3.1), encoded by k141_240_61 or k141_240_62.
- 5-amino-1-(5-phospho-D-ribosyl)imidazole + ATP + Bicarbonate → 5-phosphoribosyl-5-carboxyaminoimidazole + ADP + H+ + Phosphate in the cytosol. Phosphoribosylaminoimidazole carboxylase (EC 6.3.4.18), encoded by k141_240_51 or k141_240_52.
- 5-amino-1-(5-phospho-D-ribosyl)imidazole-4-carboxylate ⇌ 5-phosphoribosyl-5-carboxyaminoimidazole in the cytosol. Phosphoribosylaminoimidazole carboxylase (mutase rxn) (EC 5.4.99.18), encoded by k141_240_51.
- (S)-Dihydroorotate + Fumarate → Orotate + Succinate in the cytosol. Fumarate dependent DHORD (EC 1.3.98.1), encoded by k141_180_19.
- Orotidine 5'-phosphate + Diphosphate ⇌ Orotate + 5-Phospho-alpha-D-ribose 1-diphosphate in the cytosol. Orotate phosphoribosyltransferase (EC 2.4.2.10), encoded by k141_263_98.
- L-Glutamine + H2O + 5-Phospho-alpha-D-ribose 1-diphosphate → L-Glutamate + Diphosphate + 5-Phospho-beta-D-ribosylamine in the cytosol. Glutamine phosphoribosyldiphosphate amidotransferase (EC 2.4.2.14), encoded by k141_240_63.
- ATP + Glycine + 5-Phospho-beta-D-ribosylamine ⇌ ADP + N1-(5-Phospho-D-ribosyl)glycinamide + H+ + Phosphate in the cytosol. Phosphoribosylglycinamide synthase (EC 6.3.4.13), encoded by k141_240_61 or k141_240_62.
- ATP + Formate + N1-(5-Phospho-D-ribosyl)glycinamide → ADP + N2-Formyl-N1-(5-phospho-D-ribosyl)glycinamide + H+ + Phosphate in the cytosol. GAR transformylase-T (EC 2.1.2.-), encoded by k141_240_68.
- L-Aspartate + Carbamoyl phosphate → N-Carbamoyl-L-aspartate + H+ + Phosphate in the cytosol. Aspartate carbamoyltransferase (EC 2.1.3.2), encoded by k141_240_79 or k141_263_92.
- (S)-Dihydroorotate + H2O ⇌ N-Carbamoyl-L-aspartate + H+ in the cytosol. Dihydroorotase (EC 3.5.2.3), encoded by k141_263_92 or k141_263_94.
- ATP + L-Glutamine + H2O + UTP → ADP + CTP + L-Glutamate + 2 H+ + Phosphate in the cytosol. CTP synthase (glutamine) (EC 6.3.4.2), encoded by k141_263_34.
- (S)-Dihydroorotate + Ubiquinone-8 → Orotate + Ubiquinol-8 in the cytosol. Dihydoorotic acid dehydrogenase (quinone8), encoded by k141_180_19 or k141_263_97.
- (S)-Dihydroorotate + Menaquinone 8 → Menaquinol 8 + Orotate in the cytosol. Dihydroorotic acid (menaquinone-8), encoded by k141_180_19 or k141_263_97 or (k141_263_96 and k141_263_97).
- (S)-Dihydroorotate + O2 → Hydrogen peroxide + Orotate in the cytosol. Dihydoorotic acid dehydrogenase  irreversible (EC 1.3.99.11), encoded by k141_263_97.
- H2O + IMP + NAD+ → H+ + NADH + Xanthosine 5'-phosphate in the cytosol. IMP dehydrogenase (EC 1.1.1.205), encoded by k141_263_117 or k141_285_46 or (k141_263_117 and k141_285_46).
- ATP + Ammonium + Xanthosine 5'-phosphate → AMP + GMP + 2 H+ + Diphosphate in the cytosol. GMP synthase (EC 6.3.5.2), encoded by k141_245_271 or k141_263_10.
- DATP + GMP ⇌ DADP + GDP in the cytosol. Guanylate kinase  GMPdATP (EC 2.7.4.8), encoded by k141_240_81.
- ATP + L-Glutamine + H2O + Xanthosine 5'-phosphate → AMP + L-Glutamate + GMP + 2 H+ + Diphosphate in the cytosol. GMP synthase (EC 6.3.5.2), encoded by k141_245_271 or k141_263_10.
- H+ + Orotidine 5'-phosphate → CO2 + UMP in the cytosol. Orotidine-5'-phosphate decarboxylase (EC 4.1.1.23), encoded by k141_240_80 or k141_263_95 or k141_263_98.
- 5-amino-1-(5-phospho-D-ribosyl)imidazole-4-carboxylate + L-Aspartate + ATP → (S)-2-[5-Amino-1-(5-phospho-D-ribosyl)imidazole-4-carboxamido]succinate + ADP + H+ + Phosphate in the cytosol. Phosphoribosylaminoimidazolesuccinocarboxamide synthase (EC 6.3.2.6), encoded by k141_240_67.
- Alpha-D-Ribose 5-phosphate + Uracil ⇌ H2O + Pseudouridine 5 phosphate in the cytosol. YUMP synthetase, encoded by k141_245_416 or k141_263_200 or k141_38_8 or k141_88_93 or (k141_263_200 and k141_88_93).

Genes: k141_240_99, k141_263_272, k141_245_86, k141_263_203, k141_240_51, k141_240_52, k141_240_79, k141_263_92, k141_263_34, k141_180_19, k141_263_97, k141_263_96, k141_263_94, k141_240_61, k141_240_62, k141_240_68, k141_240_81, k141_240_63, k141_245_271, k141_263_10, k141_263_117, k141_285_46, k141_240_80, k141_263_95, k141_263_98, k141_240_67, k141_240_66, k141_245_416, k141_263_200, k141_38_8, k141_88_93

Subsystem: Purine and Pyrimidine Biosynthesis